# Acarbose and validamycin biosynthesis - Paenibacillus sp. RUD330
KEGG pathway prud00525
Organism: Paenibacillus sp. RUD330 (Prokaryotes > Bacteria > Bacilli > Paenibacillus)
Projected from a reference pathway through KEGG orthologs, so not all of it need apply to this organism.
Only part of this genome's gene assignments is listed here.
Class: Metabolism > Biosynthesis of other secondary metabolites

## Reactions
Validone 7-phosphate <=> Validamine 7-phosphate (R11238). Catalysed by validone 7-phosphate aminotransferase: CIC07_04155.
dTDP-glucose => dTDP-4-oxo-6-deoxy-D-glucose. dTDP-glucose <=> dTDP-4-oxo-6-deoxy-D-glucose + H2O (R06513, EC 4.2.1.46). Catalysed by dTDP-glucose 4,6-dehydratase: rfbB (CIC07_15110), rfbB (CIC07_23220).
